1496.2544.PATRIC.KEGGprot.bhi (csbl/cdifficile_diet_interactions): genome-scale metabolic model of an organism or community that the file does not name
File 1496.2544.PATRIC.KEGGprot.bhi.sbml in the GitHub repository csbl/cdifficile_diet_interactions.

The model has 1110 reactions, 1208 metabolites and 1203 genes. Metabolites by compartment: cytosol 1161, extracellular 47.
The model file names no subsystems; reactions are grouped by the subsystem or pathway that their identifiers have in BiGG, VMH, KEGG or MetaCyc, so a group may be only a fragment of its pathway.

Subsystems (reactions, genes):
- Reactions with no subsystem: 105, 181
- Purine metabolism: 73, 84
- Pyrimidine metabolism: 59, 56
- Exchange and demand reactions: 48, 0
- Transport: 40, 0
- Porphyrin and chlorophyll metabolism: 39, 46
- Glycolysis / Gluconeogenesis: 28, 65
- Cysteine and methionine metabolism: 26, 39
- Arginine and proline metabolism: 23, 44
- Fatty acid biosynthesis: 22, 14
- Alanine, aspartate and glutamate metabolism: 21, 38
- Glycine, serine and threonine metabolism: 20, 32
- Fructose and mannose metabolism: 19, 72
- Phenylalanine, tyrosine and tryptophan biosynthesis: 18, 23
- Amino sugar and nucleotide sugar metabolism: 17, 24
- Pentose phosphate pathway: 16, 33
- Starch and sucrose metabolism: 16, 35
- Methane metabolism: 15, 31
- Nicotinate and nicotinamide metabolism: 15, 16
- Ubiquinone and other terpenoid-quinone biosynthesis: 15, 27
- Phenylalanine metabolism: 15, 36
- Terpenoid backbone biosynthesis: 14, 14
- Pantothenate and CoA biosynthesis: 14, 13
- One carbon pool by folate: 14, 9
- Glycerophospholipid metabolism: 14, 20
- Valine, leucine and isoleucine biosynthesis: 13, 7
- Histidine metabolism: 13, 21
- Galactose metabolism: 13, 40
- Lysine biosynthesis: 12, 36
- Folate biosynthesis: 12, 16
- Biosynthesis of unsaturated fatty acids: 11, 5
- Vitamin B6 metabolism: 10, 5
- Riboflavin metabolism: 10, 15
- Pyruvate metabolism: 9, 25
- Glyoxylate and dicarboxylate metabolism: 9, 18
- Tryptophan metabolism: 9, 9
- Thiamine metabolism: 9, 16
- Pentose and glucuronate interconversions: 8, 17
- Propanoate metabolism: 8, 13
- Selenocompound metabolism: 8, 27
- Glutathione metabolism: 8, 9
- Peptidoglycan biosynthesis: 8, 9
- Fatty Acid Degradation: 8, 17
- Drug metabolism - other enzymes: 8, 14
- Chloroalkane and chloroalkene degradation: 8, 10
- Nitrogen metabolism: 7, 18
- Glycerolipid metabolism: 7, 14
- Butanoate metabolism: 7, 16
- Toluene degradation: 7, 4
- Chlorocyclohexane and chlorobenzene degradation: 7, 4
- Streptomycin biosynthesis: 6, 17
- Valine, leucine and isoleucine degradation: 6, 3
- Glucosinolate biosynthesis: 6, 1
- Cyanoamino acid metabolism: 5, 6
- Ascorbate and aldarate metabolism: 5, 14
- Tyrosine metabolism: 5, 7
- Citrate cycle (TCA cycle): 5, 5
- Phenylpropanoid biosynthesis: 4, 4
- Benzoate degradation: 4, 8
- Aminobenzoate degradation: 4, 7
- Lysine degradation: 4, 4
- D-Arginine and D-ornithine metabolism: 4, 4
- beta-Alanine metabolism: 4, 4
- D-Glutamine and D-glutamate metabolism: 4, 5
- Sulfur metabolism: 4, 5
- Lipopolysaccharide biosynthesis: 4, 4
- Monoterpenoid biosynthesis: 4, 1
- Taurine and hypotaurine metabolism: 3, 6
- D-Alanine metabolism: 3, 6
- Styrene degradation: 3, 5
- fatty acid beta-oxidation II (peroxisome): 3, 6
- Biotin metabolism: 3, 4
- Fluorobenzoate degradation: 3, 3
- Limonene and pinene degradation: 3, 4
- Synthesis and degradation of ketone bodies: 3, 2
- Lipoic acid metabolism: 3, 4
- Drug metabolism - cytochrome P450: 3, 2
- Phosphonate and phosphinate metabolism: 2, 2
- Butirosin and neomycin biosynthesis: 2, 4
- molybdenum cofactor biosynthesis: 2, 8
- Inositol phosphate metabolism: 2, 3
- Carbon fixation in photosynthetic organisms: 2, 8
- Sphingolipid metabolism: 2, 2
- Fatty acid elongation: 2, 5
- Carbon fixation pathways in prokaryotes: 2, 2
- Naphthalene degradation: 2, 5
- Caprolactam degradation: 2, 4
- dTDP-3-acetamido-alpha-D-fucose biosynthesis: 2, 2
- Arachidonic acid metabolism: 2, 1
- pyoverdine I biosynthesis: 2, 0
- cyanate degradation: 1, 2
- trehalose degradation I (low osmolarity): 1, 6
- Xylene degradation: 1, 1
- acetyl-CoA fermentation to butanoate II: 1, 1
- N-Glycan biosynthesis: 1, 2
- S-methyl-5'-thioadenosine degradation III: 1, 5
- glycerol degradation V: 1, 3
- Aminoacyl-tRNA biosynthesis: 1, 1
- Biosynthesis of siderophore group nonribosomal peptides: 1, 1
- Biosynthesis of ansamycins: 1, 6
- Tropane, piperidine and pyridine alkaloid biosynthesis: 1, 2
- Carotenoid biosynthesis: 1, 1
- Biosynthesis of vancomycin group antibiotics: 1, 2
- pyruvate fermentation to acetate and lactate I: 1, 5
- superpathway of cytosolic glycolysis (plants), pyruvate dehydrogenase and TCA cycle: 1, 2
- Geraniol degradation: 1, 1
- nylon-6 oligomer degradation: 1, 1
- superpathway of (Kdo)2-lipid A biosynthesis: 1, 3
- Steroid degradation: 1, 1
- Steroid hormone biosynthesis: 1, 1
- Ether lipid metabolism: 1, 1
- citrate lyase activation: 1, 1
- Biosynthesis of 12-, 14- and 16-membered macrolides: 1, 1
- C5-Branched dibasic acid metabolism: 1, 1
- vancomycin resistance I: 1, 1
- Metabolism of xenobiotics by cytochrome P450: 1, 2
- Retinol metabolism: 1, 2
- enterobacterial common antigen biosynthesis: 1, 1
- iron reduction and absorption: 1, 0
- mevalonate pathway II (archaea): 1, 0
- rubber biosynthesis: 1, 0
- nitrate reduction I (denitrification): 1, 0
- L-methionine biosynthesis IV (archaea): 1, 0
- assimilatory sulfate reduction II: 1, 0
- oleoresin monoterpene volatiles biosynthesis: 1, 0
- 4-aminophenol degradation: 1, 0
- L-lysine biosynthesis I: 1, 0
- ATP biosynthesis: 1, 0
- poly(ribitol phosphate) wall teichoic acid biosynthesis I (B. subtilis): 1, 0
- nitrogen fixation I (ferredoxin): 1, 0
- hydrogen production I: 1, 0

Biomass reaction Biomass Reaction: 0.4 Protein biosynthesis + 0.15 RNA transcription + 0.05 DNA replication + 0.05 Lipid + 0.2 Cell Wall polymer + 0.2 Cofactor Pool + 20 H2O + 20 ATP => Biomass + 20 ADP + 20 Phosphate